# Metabolic pathways - Methanosarcina mazei Tuc01 (part 1 of 5)
KEGG pathway mmaz01100
Organism: Methanosarcina mazei Tuc01 (Prokaryotes > Archaea > Methanobacteriota > Methanosarcina)
The steps and any description are KEGG's general ones. This genome's genes are matched to them by orthology.
Only part of this genome's gene assignments is listed here.
Class: Pathway map

## 2-Oxocarboxylic acid chain extension, 2-oxoglutarate => 2-oxoadipate => 2-oxopimelate => 2-oxosuberate (module M00608, complete in this genome)
1) 2-Oxoglutarate + Acetyl-CoA <=> (R)-2-Hydroxybutane-1,2,4-tricarboxylate. Acetyl-CoA + H2O + 2-Oxoglutarate <=> (R)-2-Hydroxybutane-1,2,4-tricarboxylate + CoA (R00271, EC 2.3.3.14). Catalysed by methanogen homocitrate synthase: MmTuc01_2834.
2) (R)-2-Hydroxybutane-1,2,4-tricarboxylate <=> (Z)-But-1-ene-1,2,4-tricarboxylate. (R)-2-Hydroxybutane-1,2,4-tricarboxylate <=> (Z)-But-1-ene-1,2,4-tricarboxylate + H2O (R03444, EC 4.2.1.114). Catalysed by methanogen homoaconitase large subunit: MmTuc01_0417; methanogen homoaconitase small subunit: MmTuc01_0660.
3) (Z)-But-1-ene-1,2,4-tricarboxylate <=> Homoisocitrate. Homoisocitrate <=> (Z)-But-1-ene-1,2,4-tricarboxylate + H2O (R04371, EC 4.2.1.114). Catalysed by methanogen homoaconitase large subunit: MmTuc01_0417; methanogen homoaconitase small subunit: MmTuc01_0660.
- Alternative to steps 2-3: (R)-2-Hydroxybutane-1,2,4-tricarboxylate <=> Homoisocitrate (R09720, EC 4.2.1.114). Catalysed by methanogen homoaconitase large subunit: MmTuc01_0417; methanogen homoaconitase small subunit: MmTuc01_0660.
4) Homoisocitrate <=> 2-Oxoadipate. Homoisocitrate + NAD+ <=> 2-Oxoadipate + CO2 + NADH + H+ (R01934, EC 1.1.1.87). Catalysed by methanogen homoisocitrate dehydrogenase: MmTuc01_0657.
5) 2-Oxoadipate + Acetyl-CoA <=> (R)-(Homo)2-citrate. 2-Oxoadipate + Acetyl-CoA + H2O <=> (R)-(Homo)2-citrate + CoA (R08331, EC 2.3.3.-). Catalysed by methanogen homocitrate synthase: MmTuc01_2834.
6) (R)-(Homo)2-citrate <=> cis-(Homo)2-aconitate. (R)-(Homo)2-citrate <=> cis-(Homo)2-aconitate + H2O (R10392, EC 4.2.1.114). Catalysed by methanogen homoaconitase large subunit: MmTuc01_0417; methanogen homoaconitase small subunit: MmTuc01_0660.
7) cis-(Homo)2-aconitate <=> (-)-threo-Iso(homo)2-citrate. cis-(Homo)2-aconitate + H2O <=> (-)-threo-Iso(homo)2-citrate (R10393, EC 4.2.1.114). Catalysed by methanogen homoaconitase large subunit: MmTuc01_0417; methanogen homoaconitase small subunit: MmTuc01_0660.
- Alternative to steps 6-7: (R)-(Homo)2-citrate <=> (-)-threo-Iso(homo)2-citrate (R10391, EC 4.2.1.114). Catalysed by methanogen homoaconitase large subunit: MmTuc01_0417; methanogen homoaconitase small subunit: MmTuc01_0660.
8) (-)-threo-Iso(homo)2-citrate <=> 2-Oxopimelate. (-)-threo-Iso(homo)2-citrate + NAD+ <=> 2-Oxopimelate + CO2 + NADH + H+ (R08214, EC 1.1.1.-). Catalysed by methanogen homoisocitrate dehydrogenase: MmTuc01_0657.
9) 2-Oxopimelate + Acetyl-CoA <=> (R)-(Homo)3-citrate. 2-Oxopimelate + Acetyl-CoA + H2O <=> (R)-(Homo)3-citrate + CoA (R08332, EC 2.3.3.-). Catalysed by methanogen homocitrate synthase: MmTuc01_2834.
10) (R)-(Homo)3-citrate <=> cis-(Homo)3-aconitate. (R)-(Homo)3-citrate <=> cis-(Homo)3-aconitate + H2O (R10395, EC 4.2.1.114). Catalysed by methanogen homoaconitase large subunit: MmTuc01_0417; methanogen homoaconitase small subunit: MmTuc01_0660.
11) cis-(Homo)3-aconitate <=> (-)-threo-Iso(homo)3-citrate. cis-(Homo)3-aconitate + H2O <=> (-)-threo-Iso(homo)3-citrate (R10396, EC 4.2.1.114). Catalysed by methanogen homoaconitase large subunit: MmTuc01_0417; methanogen homoaconitase small subunit: MmTuc01_0660.
- Alternative to steps 10-11: (R)-(Homo)3-citrate <=> (-)-threo-Iso(homo)3-citrate (R10394, EC 4.2.1.114). Catalysed by methanogen homoaconitase large subunit: MmTuc01_0417; methanogen homoaconitase small subunit: MmTuc01_0660.
12) (-)-threo-Iso(homo)3-citrate <=> 2-Oxosuberate. (-)-threo-Iso(homo)3-citrate + NAD+ <=> 2-Oxosuberate + CO2 + NADH + H+ (R08215, EC 1.1.1.-). Catalysed by methanogen homoisocitrate dehydrogenase: MmTuc01_0657.

## Valine/isoleucine biosynthesis, pyruvate => valine / 2-oxobutanoate => isoleucine (module M00019, complete in this genome)
1) Pyruvate <=> (S)-2-Acetolactate. (S)-2-Acetolactate + CO2 <=> 2 Pyruvate (R00226, EC 2.2.1.6). Catalysed by acetolactate synthase I/II/III large subunit: MmTuc01_0683, MmTuc01_2390, MmTuc01_2903; acetolactate synthase I/III small subunit: MmTuc01_0682.
2) (S)-2-Acetolactate <=> 3-Hydroxy-3-methyl-2-oxobutanoic acid (R05071, EC 1.1.1.86). Catalysed by ketol-acid reductoisomerase: MmTuc01_0681.
3) 3-Hydroxy-3-methyl-2-oxobutanoic acid => (R)-2,3-Dihydroxy-3-methylbutanoate. (R)-2,3-Dihydroxy-3-methylbutanoate + NADP+ <=> 3-Hydroxy-3-methyl-2-oxobutanoic acid + NADPH + H+ (R04440, EC 1.1.1.86). Catalysed by ketol-acid reductoisomerase: MmTuc01_0681.
- Alternative to steps 2-3: (S)-2-Acetolactate => (R)-2,3-Dihydroxy-3-methylbutanoate. (R)-2,3-Dihydroxy-3-methylbutanoate + NADP+ <=> (S)-2-Acetolactate + NADPH + H+ (R04439, EC 1.1.1.86). Catalysed by ketol-acid reductoisomerase: MmTuc01_0681.
4) (R)-2,3-Dihydroxy-3-methylbutanoate <=> 3-Methyl-2-oxobutanoic acid. (R)-2,3-Dihydroxy-3-methylbutanoate <=> 3-Methyl-2-oxobutanoic acid + H2O (R04441, EC 4.2.1.9). Catalysed by dihydroxy-acid dehydratase: MmTuc01_0266.
5) 3-Methyl-2-oxobutanoic acid <=> L-Valine. L-Valine + 2-Oxoglutarate <=> 3-Methyl-2-oxobutanoic acid + L-Glutamate (R01214, EC 2.6.1.42). Catalysed by branched-chain amino acid aminotransferase: MmTuc01_1072.
6) New starting compound: 2-Oxobutanoate <=> (S)-2-Aceto-2-hydroxybutanoate. Pyruvate + 2-Oxobutanoate <=> (S)-2-Aceto-2-hydroxybutanoate + CO2 (R08648, EC 2.2.1.6). Catalysed by acetolactate synthase I/II/III large subunit: MmTuc01_0683, MmTuc01_2390, MmTuc01_2903; acetolactate synthase I/III small subunit: MmTuc01_0682.
7) (S)-2-Aceto-2-hydroxybutanoate <=> (R)-3-Hydroxy-3-methyl-2-oxopentanoate (R05069, EC 1.1.1.86). Catalysed by ketol-acid reductoisomerase: MmTuc01_0681.
8) (R)-3-Hydroxy-3-methyl-2-oxopentanoate => (R)-2,3-Dihydroxy-3-methylpentanoate. (R)-2,3-Dihydroxy-3-methylpentanoate + NADP+ <=> (R)-3-Hydroxy-3-methyl-2-oxopentanoate + NADPH + H+ (R05068, EC 1.1.1.86). Catalysed by ketol-acid reductoisomerase: MmTuc01_0681.
9) (R)-2,3-Dihydroxy-3-methylpentanoate <=> (S)-3-Methyl-2-oxopentanoic acid. (R)-2,3-Dihydroxy-3-methylpentanoate <=> (S)-3-Methyl-2-oxopentanoic acid + H2O (R05070, EC 4.2.1.9). Catalysed by dihydroxy-acid dehydratase: MmTuc01_0266.
10) (S)-3-Methyl-2-oxopentanoic acid <=> L-Isoleucine. L-Isoleucine + 2-Oxoglutarate <=> (S)-3-Methyl-2-oxopentanoic acid + L-Glutamate (R02199, EC 2.6.1.42). Catalysed by branched-chain amino acid aminotransferase: MmTuc01_1072.

## Methanogenesis, acetate => methane (module M00357, complete in this genome)
1) Acetate <=> Acetyl phosphate. ATP + Acetate <=> ADP + Acetyl phosphate (R00315, EC 2.7.2.1). Catalysed by acetate kinase: MmTuc01_0508.
2) Acetyl phosphate <=> Acetyl-CoA. Acetyl-CoA + Orthophosphate <=> CoA + Acetyl phosphate (R00230, EC 2.3.1.8). Catalysed by phosphate acetyltransferase: MmTuc01_0509.
- Alternative to steps 1-2: Acetate <=> Acetyl-CoA. ATP + Acetate + CoA <=> AMP + Diphosphate + Acetyl-CoA (R00235, EC 6.2.1.1). Catalysed by acetyl-CoA synthetase: MmTuc01_3276.
3) Acetyl-CoA <=> 5-Methyl-5,6,7,8-tetrahydromethanopterin. Acetyl-CoA + 5,6,7,8-Tetrahydromethanopterin <=> CoA + 5-Methyl-5,6,7,8-tetrahydromethanopterin + CO (R09096). Catalysed by acetyl-CoA decarbonylase/synthase, CODH/ACS complex subunit beta: MmTuc01_0702; acetyl-CoA decarbonylase/synthase, CODH/ACS complex subunit delta: MmTuc01_2153; acetyl-CoA decarbonylase/synthase, CODH/ACS complex subunit gamma: MmTuc01_2152.
4) 5-Methyl-5,6,7,8-tetrahydromethanopterin + Coenzyme M => 2-(Methylthio)ethanesulfonate. 5-Methyl-5,6,7,8-tetrahydromethanopterin + Coenzyme M + 2 Sodium cation(side 1) <=> 5,6,7,8-Tetrahydromethanopterin + 2-(Methylthio)ethanesulfonate + 2 Sodium cation(side 2) (R04347, EC 7.2.1.4). Catalysed by tetrahydromethanopterin S-methyltransferase subunit A: MmTuc01_0261, MmTuc01_1608, MmTuc01_2304; tetrahydromethanopterin S-methyltransferase subunit B: MmTuc01_1609; tetrahydromethanopterin S-methyltransferase subunit C: MmTuc01_1610; tetrahydromethanopterin S-methyltransferase subunit D: MmTuc01_1611; tetrahydromethanopterin S-methyltransferase subunit E: MmTuc01_1612; tetrahydromethanopterin S-methyltransferase subunit F: MmTuc01_1607; tetrahydromethanopterin S-methyltransferase subunit G: MmTuc01_1606; tetrahydromethanopterin S-methyltransferase subunit H: MmTuc01_0262, MmTuc01_1605.
5) 2-(Methylthio)ethanesulfonate + Coenzyme B <=> Methane + Coenzyme M 7-mercaptoheptanoylthreonine-phosphate heterodisulfide. Coenzyme B + 2-(Methylthio)ethanesulfonate <=> Coenzyme M 7-mercaptoheptanoylthreonine-phosphate heterodisulfide + Methane (R04541, EC 2.8.4.1). Catalysed by methyl-coenzyme M reductase alpha subunit: MmTuc01_1281; methyl-coenzyme M reductase beta subunit: MmTuc01_1285; methyl-coenzyme M reductase gamma subunit: MmTuc01_1282.
6) Coenzyme M 7-mercaptoheptanoylthreonine-phosphate heterodisulfide <=> Coenzyme B + Coenzyme M. Coenzyme B + Coenzyme M + 2 Oxidized ferredoxin <=> Coenzyme M 7-mercaptoheptanoylthreonine-phosphate heterodisulfide + 2 Reduced ferredoxin + 2 H+ (R11931, EC 1.8.7.3). Catalysed by heterodisulfide reductase subunit A2: MmTuc01_0062; heterodisulfide reductase subunit B2: MmTuc01_1010; heterodisulfide reductase subunit C2: MmTuc01_1009; heterodisulfide reductase subunit A1: MmTuc01_0395; heterodisulfide reductase subunit C1: MmTuc01_0396. Alternatively: Coenzyme M 7-mercaptoheptanoylthreonine-phosphate heterodisulfide + Dihydromethanophenazine <=> Coenzyme B + Coenzyme M + Methanophenazine (R04540, EC 1.8.98.1). Catalysed by heterodisulfide reductase subunit D: MmTuc01_1920; heterodisulfide reductase subunit E: MmTuc01_1919. Alternatively: Coenzyme B + Coenzyme M + 2 Coenzyme F420 + 2 Reduced ferredoxin + 2 H+ <=> Coenzyme M 7-mercaptoheptanoylthreonine-phosphate heterodisulfide + 2 Reduced coenzyme F420 + 2 Oxidized ferredoxin (R11928, EC 1.8.98.4). Catalysed by heterodisulfide reductase subunit A2: MmTuc01_0062; heterodisulfide reductase subunit B2: MmTuc01_1010; heterodisulfide reductase subunit C2: MmTuc01_1009. Alternatively: Coenzyme B + Coenzyme M + 2 Reduced ferredoxin + 2 H+ <=> Coenzyme M 7-mercaptoheptanoylthreonine-phosphate heterodisulfide + 2 Oxidized ferredoxin + 2 Hydrogen (R11943, EC 1.8.98.5). Catalysed by heterodisulfide reductase subunit A2: MmTuc01_0062; heterodisulfide reductase subunit B2: MmTuc01_1010; heterodisulfide reductase subunit C2: MmTuc01_1009. Alternatively: Coenzyme B + Coenzyme M + 2 Reduced ferredoxin + 2 CO2 + 2 H+ <=> Coenzyme M 7-mercaptoheptanoylthreonine-phosphate heterodisulfide + 2 Oxidized ferredoxin + 2 Formate (R11944, EC 1.8.98.6). Catalysed by heterodisulfide reductase subunit A2: MmTuc01_0062; heterodisulfide reductase subunit B2: MmTuc01_1010; heterodisulfide reductase subunit C2: MmTuc01_1009.

## Methanogenesis, methylamine/dimethylamine/trimethylamine => methane (module M00563, complete in this genome)
1) Methylamine <=> 2-(Methylthio)ethanesulfonate. Methylamine + Coenzyme M <=> Ammonia + 2-(Methylthio)ethanesulfonate (R09998, EC 2.1.1.247, 2.1.1.248). Catalysed by [methyl-Co(III) methylamine-specific corrinoid protein]:coenzyme M methyltransferase: MmTuc01_1497; methylamine---corrinoid protein Co-methyltransferase: MmTuc01_3441; monomethylamine corrinoid protein: MmTuc01_1495, MmTuc01_3440.
2) New starting compound: Dimethylamine <=> 2-(Methylthio)ethanesulfonate. Dimethylamine + Coenzyme M <=> 2-(Methylthio)ethanesulfonate + Methylamine (R09999, EC 2.1.1.247). Catalysed by [methyl-Co(III) methylamine-specific corrinoid protein]:coenzyme M methyltransferase: MmTuc01_1497.
3) New starting compound: Trimethylamine <=> 2-(Methylthio)ethanesulfonate. Trimethylamine + Coenzyme M <=> 2-(Methylthio)ethanesulfonate + Dimethylamine (R09124, EC 2.1.1.247, 2.1.1.250). Catalysed by [methyl-Co(III) methylamine-specific corrinoid protein]:coenzyme M methyltransferase: MmTuc01_1497; trimethylamine---corrinoid protein Co-methyltransferase: MmTuc01_1765; trimethylamine corrinoid protein: MmTuc01_1766.
4) 2-(Methylthio)ethanesulfonate + Coenzyme B <=> Methane + Coenzyme M 7-mercaptoheptanoylthreonine-phosphate heterodisulfide. Reaction R04541 (MmTuc01_1281, MmTuc01_1285, MmTuc01_1282), as in step 5 of module M00357.
5) Coenzyme M 7-mercaptoheptanoylthreonine-phosphate heterodisulfide <=> Coenzyme B. Reaction R11931 (MmTuc01_0062, MmTuc01_1010, MmTuc01_1009, MmTuc01_0395, MmTuc01_0396), as in step 6 of module M00357. Alternatively: Reaction R04540 (MmTuc01_1920, MmTuc01_1919), as in step 6 of module M00357. Alternatively: Reaction R11928 (MmTuc01_0062, MmTuc01_1010, MmTuc01_1009), as in step 6 of module M00357. Alternatively: Reaction R11943 (MmTuc01_0062, MmTuc01_1010, MmTuc01_1009), as in step 6 of module M00357. Alternatively: Reaction R11944 (MmTuc01_0062, MmTuc01_1010, MmTuc01_1009), as in step 6 of module M00357.

## Glycolysis, core module involving three-carbon compounds (module M00002, complete in this genome)
1) Glycerone phosphate <=> D-Glyceraldehyde 3-phosphate. D-Glyceraldehyde 3-phosphate <=> Glycerone phosphate (R01015, EC 5.3.1.1). Catalysed by triosephosphate isomerase (TIM): MmTuc01_1324.
2) D-Glyceraldehyde 3-phosphate <=> 3-Phospho-D-glyceroyl phosphate. D-Glyceraldehyde 3-phosphate + Orthophosphate + NAD+ <=> 3-Phospho-D-glyceroyl phosphate + NADH + H+ (R01061, EC 1.2.1.59). Catalysed by glyceraldehyde-3-phosphate dehydrogenase (NAD(P)+) (phosphorylating): MmTuc01_2831. Alternatively: D-Glyceraldehyde 3-phosphate + Orthophosphate + NADP+ <=> 3-Phospho-D-glyceroyl phosphate + NADPH + H+ (R01063, EC 1.2.1.59). Catalysed by glyceraldehyde-3-phosphate dehydrogenase (NAD(P)+) (phosphorylating): MmTuc01_2831.
3) 3-Phospho-D-glyceroyl phosphate <=> 3-Phospho-D-glycerate. ATP + 3-Phospho-D-glycerate <=> ADP + 3-Phospho-D-glyceroyl phosphate (R01512, EC 2.7.2.3). Catalysed by phosphoglycerate kinase: MmTuc01_0500.
4) 3-Phospho-D-glycerate <=> 2-Phospho-D-glycerate. 2-Phospho-D-glycerate <=> 3-Phospho-D-glycerate (R01518, EC 5.4.2.11, 5.4.2.12). Catalysed by 2,3-bisphosphoglycerate-dependent phosphoglycerate mutase: MmTuc01_3077; 2,3-bisphosphoglycerate-independent phosphoglycerate mutase: MmTuc01_0924; 2,3-bisphosphoglycerate-independent phosphoglycerate mutase: MmTuc01_1477.
5) 2-Phospho-D-glycerate <=> Phosphoenolpyruvate. 2-Phospho-D-glycerate <=> Phosphoenolpyruvate + H2O (R00658, EC 4.2.1.11). Catalysed by enolase 1/2/3: MmTuc01_2900.
6) Phosphoenolpyruvate <=> Pyruvate. ATP + Pyruvate <=> ADP + Phosphoenolpyruvate (R00200, EC 2.7.1.40). Catalysed by pyruvate kinase: MmTuc01_0736.

## Tryptophan biosynthesis, chorismate => tryptophan (module M00023, complete in this genome)
1) Chorismate <=> Anthranilate. Chorismate + Ammonia <=> Anthranilate + Pyruvate + H2O (R00985, EC 4.1.3.27). Catalysed by anthranilate synthase component I: MmTuc01_2879; anthranilate synthase component II: MmTuc01_2878. Alternatively: Chorismate + L-Glutamine <=> Anthranilate + Pyruvate + L-Glutamate (R00986, EC 4.1.3.27). Catalysed by anthranilate synthase component I: MmTuc01_2879; anthranilate synthase component II: MmTuc01_2878.
2) Anthranilate <=> N-(5-Phospho-D-ribosyl)anthranilate. N-(5-Phospho-D-ribosyl)anthranilate + Diphosphate <=> Anthranilate + 5-Phospho-alpha-D-ribose 1-diphosphate (R01073, EC 2.4.2.18). Catalysed by anthranilate phosphoribosyltransferase: MmTuc01_2881.
3) N-(5-Phospho-D-ribosyl)anthranilate <=> 1-(2-Carboxyphenylamino)-1-deoxy-D-ribulose 5-phosphate (R03509, EC 5.3.1.24). Catalysed by phosphoribosylanthranilate isomerase: MmTuc01_2880, MmTuc01_3416.
4) 1-(2-Carboxyphenylamino)-1-deoxy-D-ribulose 5-phosphate <=> Indoleglycerol phosphate. 1-(2-Carboxyphenylamino)-1-deoxy-D-ribulose 5-phosphate <=> Indoleglycerol phosphate + CO2 + H2O (R03508, EC 4.1.1.48). Catalysed by indole-3-glycerol phosphate synthase: MmTuc01_2884.
5) Indoleglycerol phosphate <=> L-Tryptophan. L-Serine + Indoleglycerol phosphate <=> L-Tryptophan + D-Glyceraldehyde 3-phosphate + H2O (R02722, EC 4.2.1.20). Catalysed by tryptophan synthase alpha chain: MmTuc01_2882; tryptophan synthase beta chain: MmTuc01_2883.

## Pyrimidine ribonucleotide biosynthesis, UMP => UDP/UTP,CDP/CTP (module M00052, complete in this genome)
1) UMP <=> UDP. ATP + UMP <=> ADP + UDP (R00158, EC 2.7.4.22). Catalysed by uridylate kinase: MmTuc01_1680.
2) UDP <=> UTP. ATP + UDP <=> ADP + UTP (R00156, EC 2.7.4.6). Catalysed by nucleoside-diphosphate kinase: MmTuc01_2517.
3) UTP <=> CTP. ATP + UTP + Ammonia <=> ADP + Orthophosphate + CTP (R00571, EC 6.3.4.2). Catalysed by CTP synthase: MmTuc01_0126. Alternatively: ATP + UTP + L-Glutamine + H2O <=> ADP + Orthophosphate + CTP + L-Glutamate (R00573, EC 6.3.4.2). Catalysed by CTP synthase: MmTuc01_0126.
4) CTP <=> CDP. ATP + CDP <=> ADP + CTP (R00570, EC 2.7.4.6). Catalysed by nucleoside-diphosphate kinase: MmTuc01_2517.

## Citrate cycle, first carbon oxidation, oxaloacetate => 2-oxoglutarate (module M00010, complete in this genome)
1) Oxaloacetate + Acetyl-CoA <=> Citrate. Citrate + CoA <=> Acetyl-CoA + H2O + Oxaloacetate (R00351, EC 2.3.3.1, 2.3.3.3). Catalysed by citrate synthase: MmTuc01_1586; citrate (Re)-synthase: MmTuc01_1028.
2) Citrate <=> Isocitrate. Citrate <=> cis-Aconitate + H2O (R01325, EC 4.2.1.3). Catalysed by aconitate hydratase: MmTuc01_1587. Then: Isocitrate <=> cis-Aconitate + H2O (R01900, EC 4.2.1.3). Catalysed by aconitate hydratase: MmTuc01_1587. Alternatively: Citrate <=> Isocitrate (R01324, EC 4.2.1.3). Catalysed by aconitate hydratase: MmTuc01_1587.
3) Isocitrate <=> 2-Oxoglutarate. Isocitrate + NAD+ <=> 2-Oxoglutarate + CO2 + NADH + H+ (R00709, EC 1.1.1.41). Catalysed by isocitrate dehydrogenase (NAD+): MmTuc01_1029.

## Molybdenum cofactor biosynthesis, GTP => molybdenum cofactor (module M00880, complete in this genome)
1) GTP <=> (8S)-3',8-Cyclo-7,8-dihydroguanosine 5'-triphosphate. GTP + S-Adenosyl-L-methionine + Reduced acceptor <=> (8S)-3',8-Cyclo-7,8-dihydroguanosine 5'-triphosphate + 5'-Deoxyadenosine + L-Methionine + Acceptor (R09394, EC 4.1.99.22). Catalysed by GTP 3',8-cyclase: MmTuc01_1451.
2) (8S)-3',8-Cyclo-7,8-dihydroguanosine 5'-triphosphate <=> Precursor Z. (8S)-3',8-Cyclo-7,8-dihydroguanosine 5'-triphosphate + H2O <=> Precursor Z + Diphosphate (R11372, EC 4.6.1.17). Catalysed by cyclic pyranopterin monophosphate synthase: MmTuc01_2256.
3) Precursor Z <=> Molybdopterin. Precursor Z + 2 Thiocarboxy-[sulfur-carrier protein] <=> Molybdopterin + 2 Sulfur-carrier protein (R09395, EC 2.8.1.12). Catalysed by molybdopterin synthase catalytic subunit: MmTuc01_2844.
4) Molybdopterin <=> Adenylated molybdopterin. ATP + Molybdopterin <=> Diphosphate + Adenylated molybdopterin (R09726, EC 2.7.7.75). Catalysed by molybdopterin adenylyltransferase: MmTuc01_1528.
5) Adenylated molybdopterin <=> Molybdoenzyme molybdenum cofactor. Adenylated molybdopterin + Molybdate <=> Molybdoenzyme molybdenum cofactor + AMP + H2O (R09735, EC 2.10.1.1). Catalysed by molybdopterin molybdotransferase: MmTuc01_0852, MmTuc01_1073.

## Adenine ribonucleotide biosynthesis, IMP => ADP,ATP (module M00049, complete in this genome)
1) IMP <=> N6-(1,2-Dicarboxyethyl)-AMP. GTP + IMP + L-Aspartate <=> GDP + Orthophosphate + N6-(1,2-Dicarboxyethyl)-AMP (R01135, EC 6.3.4.4). Catalysed by adenylosuccinate synthase: MmTuc01_0822.
2) N6-(1,2-Dicarboxyethyl)-AMP <=> AMP. N6-(1,2-Dicarboxyethyl)-AMP <=> Fumarate + AMP (R01083, EC 4.3.2.2). Catalysed by adenylosuccinate lyase: MmTuc01_0968.
3) AMP <=> ADP. ATP + AMP <=> 2 ADP (R00127, EC 2.7.4.3). Catalysed by adenylate kinase: MmTuc01_2200; adenylate kinase: MmTuc01_0638.
4) ADP <=> ATP. ATP + NDP <=> ADP + Nucleoside triphosphate (R00331, EC 2.7.4.6). Catalysed by nucleoside-diphosphate kinase: MmTuc01_2517.

## Isoleucine biosynthesis, pyruvate => 2-oxobutanoate (module M00535, complete in this genome)
1) Pyruvate <=> (R)-2-Methylmalate. Acetyl-CoA + Pyruvate + H2O <=> (R)-2-Methylmalate + CoA (R07399, EC 2.3.3.21). Catalysed by (R)-citramalate synthase: MmTuc01_0685.
2) (R)-2-Methylmalate <=> 2-Methylmaleate. (R)-2-Methylmalate <=> 2-Methylmaleate + H2O (R03896, EC 4.2.1.35). Catalysed by 3-isopropylmalate/(R)-2-methylmalate dehydratase large subunit: MmTuc01_2425; 3-isopropylmalate/(R)-2-methylmalate dehydratase small subunit: MmTuc01_1542.
3) 2-Methylmaleate <=> D-erythro-3-Methylmalate. 2-Methylmaleate + H2O <=> D-erythro-3-Methylmalate (R03898, EC 4.2.1.35). Catalysed by 3-isopropylmalate/(R)-2-methylmalate dehydratase large subunit: MmTuc01_2425; 3-isopropylmalate/(R)-2-methylmalate dehydratase small subunit: MmTuc01_1542.
4) D-erythro-3-Methylmalate <=> 2-Oxobutanoate. 2-Oxobutanoate + CO2 + NADH + H+ <=> D-erythro-3-Methylmalate + NAD+ (R00994, EC 1.1.1.85). Catalysed by 3-isopropylmalate dehydrogenase: MmTuc01_1541.

## Leucine biosynthesis, 2-oxoisovalerate => 2-oxoisocaproate (module M00432, complete in this genome)
1) 3-Methyl-2-oxobutanoic acid + Acetyl-CoA <=> alpha-Isopropylmalate. alpha-Isopropylmalate + CoA <=> Acetyl-CoA + 3-Methyl-2-oxobutanoic acid + H2O (R01213, EC 2.3.3.13). Catalysed by 2-isopropylmalate synthase: MmTuc01_1330.
2) alpha-Isopropylmalate => (2R,3S)-3-Isopropylmalate. alpha-Isopropylmalate <=> 2-Isopropylmaleate + H2O (R03968, EC 4.2.1.33). Catalysed by 3-isopropylmalate/(R)-2-methylmalate dehydratase large subunit: MmTuc01_2425; 3-isopropylmalate/(R)-2-methylmalate dehydratase small subunit: MmTuc01_1542. Then: (2R,3S)-3-Isopropylmalate <=> 2-Isopropylmaleate + H2O (R04001, EC 4.2.1.33). Catalysed by 3-isopropylmalate/(R)-2-methylmalate dehydratase large subunit: MmTuc01_2425; 3-isopropylmalate/(R)-2-methylmalate dehydratase small subunit: MmTuc01_1542.
3) (2R,3S)-3-Isopropylmalate <=> 4-Methyl-2-oxopentanoate. (2R,3S)-3-Isopropylmalate + NAD+ <=> (2S)-2-Isopropyl-3-oxosuccinate + NADH + H+ (R04426, EC 1.1.1.85). Catalysed by 3-isopropylmalate dehydrogenase: MmTuc01_1541. Then: 4-Methyl-2-oxopentanoate + CO2 <=> (2S)-2-Isopropyl-3-oxosuccinate (R01652). Non-enzymatic.

## dTDP-L-Rha biosynthesis, Glc-1P => dTDP-L-Rha (module M00793, complete in this genome)
1) D-Glucose 1-phosphate <=> dTDP-glucose. dTTP + D-Glucose 1-phosphate <=> Diphosphate + dTDP-glucose (R02328, EC 2.7.7.24). Catalysed by glucose-1-phosphate thymidylyltransferase: MmTuc01_0304, MmTuc01_2271; UDP-N-acetylglucosamine diphosphorylase / glucose-1-phosphate thymidylyltransferase / UDP-N-acetylgalactosamine diphosphorylase / glucosamine-1-phosphate N-acetyltransferase / galactosamine-1-phosphate N-acetyltransferase: MmTuc01_0307.
2) dTDP-glucose <=> dTDP-4-oxo-6-deoxy-D-glucose. dTDP-glucose <=> dTDP-4-oxo-6-deoxy-D-glucose + H2O (R06513, EC 4.2.1.46). Catalysed by dTDP-glucose 4,6-dehydratase: MmTuc01_1219.
3) dTDP-4-oxo-6-deoxy-D-glucose <=> dTDP-4-dehydro-beta-L-rhamnose (R06514, EC 5.1.3.13). Catalysed by dTDP-4-dehydrorhamnose 3,5-epimerase: MmTuc01_1218.
4) dTDP-4-dehydro-beta-L-rhamnose <=> dTDP-L-rhamnose. dTDP-L-rhamnose + NADP+ <=> dTDP-4-dehydro-beta-L-rhamnose + NADPH + H+ (R02777, EC 1.1.1.133). Catalysed by dTDP-4-dehydrorhamnose reductase: MmTuc01_1220.

## UDP-GlcNAc biosynthesis, prokaryotes, Fru-6P => UDP-GlcNAc (module M00909, complete in this genome)
1) D-Fructose 6-phosphate <=> D-Glucosamine 6-phosphate. L-Glutamine + D-Fructose 6-phosphate <=> L-Glutamate + D-Glucosamine 6-phosphate (R00768, EC 2.6.1.16). Catalysed by glutamine---fructose-6-phosphate transaminase (isomerizing): MmTuc01_0305.
2) D-Glucosamine 6-phosphate <=> alpha-D-Glucosamine 1-phosphate. alpha-D-Glucosamine 1-phosphate <=> D-Glucosamine 6-phosphate (R02060, EC 5.4.2.10). Catalysed by phosphoglucosamine mutase: MmTuc01_0306.
3) alpha-D-Glucosamine 1-phosphate <=> N-Acetyl-alpha-D-glucosamine 1-phosphate. Acetyl-CoA + alpha-D-Glucosamine 1-phosphate <=> CoA + N-Acetyl-alpha-D-glucosamine 1-phosphate (R05332, EC 2.3.1.157). Catalysed by UDP-N-acetylglucosamine diphosphorylase / glucose-1-phosphate thymidylyltransferase / UDP-N-acetylgalactosamine diphosphorylase / glucosamine-1-phosphate N-acetyltransferase / galactosamine-1-phosphate N-acetyltransferase: MmTuc01_0307.
4) N-Acetyl-alpha-D-glucosamine 1-phosphate <=> UDP-N-acetyl-alpha-D-glucosamine. UTP + N-Acetyl-alpha-D-glucosamine 1-phosphate <=> Diphosphate + UDP-N-acetyl-alpha-D-glucosamine (R00416, EC 2.7.7.23). Catalysed by UDP-N-acetylglucosamine diphosphorylase / glucose-1-phosphate thymidylyltransferase / UDP-N-acetylgalactosamine diphosphorylase / glucosamine-1-phosphate N-acetyltransferase / galactosamine-1-phosphate N-acetyltransferase: MmTuc01_0307.

## Thiamine salvage pathway, HMP/HET => TMP (module M00899, complete in this genome)
1) 5-(2-Hydroxyethyl)-4-methylthiazole <=> 4-Methyl-5-(2-phosphooxyethyl)thiazole. ATP + 5-(2-Hydroxyethyl)-4-methylthiazole <=> ADP + 4-Methyl-5-(2-phosphooxyethyl)thiazole (R04448, EC 2.7.1.50). Catalysed by hydroxyethylthiazole kinase: MmTuc01_3336.
2) New starting compound: 4-Amino-5-hydroxymethyl-2-methylpyrimidine <=> 4-Amino-2-methyl-5-(phosphooxymethyl)pyrimidine. ATP + 4-Amino-5-hydroxymethyl-2-methylpyrimidine <=> ADP + 4-Amino-2-methyl-5-(phosphooxymethyl)pyrimidine (R03471, EC 2.7.1.49). Catalysed by hydroxymethylpyrimidine kinase / phosphomethylpyrimidine kinase / thiamine-phosphate diphosphorylase: MmTuc01_0345.
3) 4-Amino-2-methyl-5-(phosphooxymethyl)pyrimidine <=> 4-Amino-5-hydroxymethyl-2-methylpyrimidine diphosphate. ATP + 4-Amino-2-methyl-5-(phosphooxymethyl)pyrimidine <=> ADP + 4-Amino-5-hydroxymethyl-2-methylpyrimidine diphosphate (R04509, EC 2.7.4.7). Catalysed by hydroxymethylpyrimidine kinase / phosphomethylpyrimidine kinase / thiamine-phosphate diphosphorylase: MmTuc01_0345.
4) 4-Amino-5-hydroxymethyl-2-methylpyrimidine diphosphate + 4-Methyl-5-(2-phosphooxyethyl)thiazole <=> Thiamin monophosphate. 4-Amino-5-hydroxymethyl-2-methylpyrimidine diphosphate + 4-Methyl-5-(2-phosphooxyethyl)thiazole <=> Diphosphate + Thiamin monophosphate (R03223, EC 2.5.1.3). Catalysed by thiamine-phosphate pyrophosphorylase: MmTuc01_3337; hydroxymethylpyrimidine kinase / phosphomethylpyrimidine kinase / thiamine-phosphate diphosphorylase: MmTuc01_0345.

## Serine biosynthesis, glycerate-3P => serine (module M00020, complete in this genome)
1) 3-Phospho-D-glycerate <=> 3-Phosphonooxypyruvate. 3-Phospho-D-glycerate + NAD+ <=> 3-Phosphonooxypyruvate + NADH + H+ (R01513, EC 1.1.1.95). Catalysed by D-3-phosphoglycerate dehydrogenase / 2-oxoglutarate reductase: MmTuc01_1832.
2) 3-Phosphonooxypyruvate <=> O-Phospho-L-serine. O-Phospho-L-serine + 2-Oxoglutarate <=> 3-Phosphonooxypyruvate + L-Glutamate (R04173, EC 2.6.1.52). Catalysed by phosphoserine aminotransferase: MmTuc01_2985.
3) O-Phospho-L-serine <=> L-Serine. O-Phospho-L-serine + H2O <=> L-Serine + Orthophosphate (R00582, EC 3.1.3.3). Catalysed by phosphoserine phosphatase: MmTuc01_1145.

## C10-C20 isoprenoid biosynthesis, bacteria (module M00364, complete in this genome)
1) Dimethylallyl diphosphate + Isopentenyl diphosphate <=> Geranyl diphosphate. Dimethylallyl diphosphate + Isopentenyl diphosphate <=> Diphosphate + Geranyl diphosphate (R01658, EC 2.5.1.1). Catalysed by geranylgeranyl diphosphate synthase, type I: MmTuc01_1844.
2) Geranyl diphosphate + Isopentenyl diphosphate <=> trans,trans-Farnesyl diphosphate. Geranyl diphosphate + Isopentenyl diphosphate <=> Diphosphate + trans,trans-Farnesyl diphosphate (R02003, EC 2.5.1.10). Catalysed by geranylgeranyl diphosphate synthase, type I: MmTuc01_1844.
3) trans,trans-Farnesyl diphosphate + Isopentenyl diphosphate <=> Geranylgeranyl diphosphate. trans,trans-Farnesyl diphosphate + Isopentenyl diphosphate <=> Diphosphate + Geranylgeranyl diphosphate (R02061, EC 2.5.1.29). Catalysed by geranylgeranyl diphosphate synthase, type I: MmTuc01_1844.

## Proline biosynthesis, glutamate => proline (module M00015, complete in this genome)
1) L-Glutamate <=> L-Glutamyl 5-phosphate. ATP + L-Glutamate <=> ADP + L-Glutamyl 5-phosphate (R00239, EC 2.7.2.11). Catalysed by glutamate 5-kinase: MmTuc01_0839.
2) L-Glutamyl 5-phosphate <=> L-Glutamate 5-semialdehyde. L-Glutamate 5-semialdehyde + Orthophosphate + NADP+ <=> L-Glutamyl 5-phosphate + NADPH + H+ (R03313, EC 1.2.1.41). Catalysed by glutamate-5-semialdehyde dehydrogenase: MmTuc01_0840.
3) L-Glutamate 5-semialdehyde <=> (S)-1-Pyrroline-5-carboxylate. L-Glutamate 5-semialdehyde <=> (S)-1-Pyrroline-5-carboxylate + H2O (R03314). Non-enzymatic.
4) (S)-1-Pyrroline-5-carboxylate <=> L-Proline. L-Proline + NADP+ <=> (S)-1-Pyrroline-5-carboxylate + NADPH + H+ (R01251, EC 1.5.1.2). Catalysed by pyrroline-5-carboxylate reductase: MmTuc01_0838.

## Pentose phosphate pathway, archaea, fructose-6P => ribose-5P (module M00580, complete in this genome)
1) D-Fructose 6-phosphate <=> D-arabino-Hex-3-ulose 6-phosphate. D-arabino-Hex-3-ulose 6-phosphate <=> D-Fructose 6-phosphate (R05339, EC 5.3.1.27). Catalysed by 6-phospho-3-hexuloisomerase: MmTuc01_2419; 3-hexulose-6-phosphate synthase / 6-phospho-3-hexuloisomerase: MmTuc01_1255.
2) D-arabino-Hex-3-ulose 6-phosphate <=> D-Ribulose 5-phosphate. D-Ribulose 5-phosphate + Formaldehyde <=> D-arabino-Hex-3-ulose 6-phosphate (R05338, EC 4.1.2.43). Catalysed by bifunctional enzyme Fae/Hps: MmTuc01_1325; 3-hexulose-6-phosphate synthase / 6-phospho-3-hexuloisomerase: MmTuc01_1255.
